One subsystem of SRR22360830_bin.16 (ParkinsonLab/Chicken_microbiome), a genome-scale metabolic model of an organism or community that the file does not name: 26 reactions and 6 genes.

1. Glycerol:NAD+ oxidoreductase, EC 1.1.1.21, 1.1.1.139
   NAD + Glycerol ⇌ H+ + NADH + D-Glyceraldehyde  (cytosol)
   Genes: k141_100661_2458_1319 or k141_118663_1781_993 or k141_47954_1966_749

2. Glycerol:NADP+ oxidoreductase, EC 1.1.1.2
   NADP + Glycerol ⇌ H+ + NADPH + D-Glyceraldehyde  (cytosol)
   Genes: k141_100661_2458_1319 or k141_118663_1781_993 or k141_45426_3604_2525 or k141_47954_1891_716 or k141_62171_14453_13332

3. Xylitol:NADP+ oxidoreductase, EC 1.1.1.21, 1.1.1.139
   NADP + Xylitol ⇌ H+ + NADPH + Xylose  (cytosol)
   Genes: k141_118663_1781_993

4. L-Arabitol:NAD+ 1-oxidoreductase, EC 1.1.1.21, 1.1.1.139
   NAD + L-Lyxitol ⇌ H+ + NADH + L-Arabinose  (cytosol)
   Genes: k141_118663_1781_993

5. L-Arabitol:NADP+ 1-oxidoreductase, EC 1.1.1.21, 1.1.1.139
   NADP + L-Lyxitol ⇌ H+ + NADPH + L-Arabinose  (cytosol)
   Genes: k141_118663_1781_993

6. D-Glucitol:NADP+ 1-oxidoreductase, EC 1.1.1.21, 1.1.1.139
   NADP + Sorbitol ⇌ H+ + NADPH + D-Glucose  (cytosol)
   Genes: k141_118663_1781_993

7. Propane-1,2-diol:NAD+ 1-oxidoreductase, EC 1.1.1.21, 1.1.1.139
   NADP + 1,2-Propanediol ⇌ H+ + NADPH + Lactaldehyde  (cytosol)
   Genes: k141_118663_1781_993

8. Lactaldehyde:NAD+ 1-oxidoreductase, EC 1.1.1.21, 1.1.1.139
   NAD + Lactaldehyde ⇌ H+ + NADH + 2-Oxopropanal  (cytosol)
   Genes: k141_118663_1781_993

9. (R)-Lactaldehyde:NAD+ oxidoreductase, EC 1.1.1.21, 1.1.1.139
   NAD + D-Lactaldehyde ⇌ H+ + NADH + 2-Oxopropanal  (cytosol)
   Genes: k141_118663_1781_993

10. Lactaldehyde:NAD+ 1-oxidoreductase, EC 1.1.1.21, 1.1.1.139
   NAD + L-Lactaldehyde ⇌ H+ + NADH + 2-Oxopropanal  (cytosol)
   Genes: k141_118663_1781_993

11. Alditol:NAD+ 1-oxidoreductase, EC 1.1.1.21, 1.1.1.139
   NAD + Alditol ⇌ H+ + NADH + Aldose  (cytosol)
   Genes: k141_118663_1781_993

12. Alditol:NADP+ 1-oxidoreductase, EC 1.1.1.21, 1.1.1.139
   NADP + Alditol ⇌ H+ + NADPH + Aldose  (cytosol)
   Genes: k141_118663_1781_993

13. galactitol:NAD+ 1-oxidoreductase, EC 1.1.1.21, 1.1.1.139
   H+ + NADH + Galactose ⇌ NAD + Dulcose  (cytosol)
   Genes: k141_118663_1781_993

14. galactitol:NADP+ 1-oxidoreductase, EC 1.1.1.21, 1.1.1.139
   H+ + NADPH + Galactose ⇌ NADP + Dulcose  (cytosol)
   Genes: k141_118663_1781_993

15. galactitol:NAD+ 1-oxidoreductase, EC 1.1.1.21, 1.1.1.139
   H+ + NADH + beta D-Galactose ⇌ NAD + Dulcose  (cytosol)
   Genes: k141_118663_1781_993

16. galactitol:NAD+ 1-oxidoreductase, EC 1.1.1.21, 1.1.1.139
   H+ + NADH + alpha-D-Galactose ⇌ NAD + Dulcose  (cytosol)
   Genes: k141_118663_1781_993

17. galactitol:NADP+ 1-oxidoreductase, EC 1.1.1.21, 1.1.1.139
   H+ + NADPH + beta D-Galactose ⇌ NADP + Dulcose  (cytosol)
   Genes: k141_118663_1781_993

18. galactitol:NADP+ 1-oxidoreductase, EC 1.1.1.21, 1.1.1.139
   H+ + NADPH + alpha-D-Galactose ⇌ NADP + Dulcose  (cytosol)
   Genes: k141_118663_1781_993

19. xylitol:NADP+ oxidoreductase, EC 1.1.1.21, 1.1.1.139
   NADP + Xylitol ⇌ H+ + NADPH + alpha-D-Xylose  (cytosol)
   Genes: k141_118663_1781_993

20. xylitol:NADP+ oxidoreductase, EC 1.1.1.21, 1.1.1.139
   NADP + Xylitol ⇌ H+ + NADPH + beta-D-Xylose  (cytosol)
   Genes: k141_118663_1781_993

21. L-Arabitol:NAD+ 1-oxidoreductase, EC 1.1.1.21, 1.1.1.139
   NAD + L-Lyxitol ⇌ H+ + NADH + beta-L-Arabinose  (cytosol)
   Genes: k141_118663_1781_993

22. L-Arabitol:NADP+ 1-oxidoreductase, EC 1.1.1.21, 1.1.1.139
   NADP + L-Lyxitol ⇌ H+ + NADPH + beta-L-Arabinose  (cytosol)
   Genes: k141_118663_1781_993

23. L-Arabitol:NAD+ 1-oxidoreductase, EC 1.1.1.21, 1.1.1.139
   NAD + L-Lyxitol ⇌ H+ + NADH + alpha-L-Arabinose  (cytosol)
   Genes: k141_118663_1781_993

24. L-Arabitol:NADP+ 1-oxidoreductase, EC 1.1.1.21, 1.1.1.139
   NADP + L-Lyxitol ⇌ H+ + NADPH + alpha-L-Arabinose  (cytosol)
   Genes: k141_118663_1781_993

25. Propane-1,2-diol:NAD+ 1-oxidoreductase, EC 1.1.1.21, 1.1.1.139
   NADP + (2S)-propane-1,2-diol ⇌ H+ + NADPH + L-Lactaldehyde  (cytosol)
   Genes: k141_118663_1781_993

26. Propane-1,2-diol:NAD+ 1-oxidoreductase, EC 1.1.1.21, 1.1.1.139
   NADP + (R)-1,2-Propanediol ⇌ H+ + NADPH + D-Lactaldehyde  (cytosol)
   Genes: k141_118663_1781_993

Subsystem: methylglyoxal degradation III